Thiamine metabolism in Rhodococcus pyridinivorans SB3094
Subsystem of KBase model GCF_000511305.1, a genome-scale metabolic model of Rhodococcus pyridinivorans SB3094. It holds 7 reactions and 6 genes.
The model file names no subsystems; reactions are grouped by the subsystem or pathway that their identifiers have in BiGG, VMH, KEGG or MetaCyc, so a group may be only a fragment of its pathway.

reaction | equation | compartment | EC | gene rule | PMID
rxn02484_c0: ATP:4-amino-5-hydroxymethyl-2-methylpyrimidine 5-phosphotransferase | ATP + Toxopyrimidine ⇌ ADP + H+ + 4-Amino-5-phosphomethyl-2-methylpyrimidine | cytosol | 2.7.1.49 | thiD [Y013_RS13810] and thiD [Y013_RS09820] | -
rxn03108_c0: ATP:4-amino-2-methyl-5-phosphomethylpyrimidine phosphotransferase | ATP + H+ + 4-Amino-5-phosphomethyl-2-methylpyrimidine ⇌ ADP + 4-Amino-2-methyl-5-diphosphomethylpyrimidine | cytosol | 2.7.4.7 | thiD [Y013_RS13810] and thiD [Y013_RS09820] | -
rxn02305_c0: 2-methyl-4-amino-5-hydroxymethylpyrimidine-diphosphate:4-methyl-5-(2-phosphoethyl)-thiazole 2-methyl-4-aminopyridine-5-methenyltransferase | 4-Methyl-5--2-phosphoethyl-thiazole + 4-Amino-2-methyl-5-diphosphomethylpyrimidine ⇌ PPi + Thiamine phosphate | cytosol | 2.5.1.3 | thiE [Y013_RS13850] and thiE [Y013_RS09860] | -
rxn00438_c0: ATP:thiamin-phosphate phosphotransferase | ATP + H+ + Thiamine phosphate ⇌ ADP + TPP | cytosol | 2.7.4.16 | Y013_RS00855 | -
rxn07295_c0: glycine oxidase | Glycine → 3 H+ + Iminoglycine | cytosol | 1.4.3.19 | thiO [Y013_RS09855] and thiO [Y013_RS13845] | -
rxn03909_c0: 1-Deoxy-D-xylulose-5-phosphate pyruvate-lyase (carboxylating) | Pyruvate + H+ + Glyceraldehyde3-phosphate → CO2 + 1-deoxy-D-xylulose5-phosphate | cytosol | 2.2.1.7 | dxs [Y013_RS01895] | -
rxn03075_c0: ATP:4-methyl-5-(2-hydroxyethyl)-thiazole 2-phosphotransferase | ATP + 4-Methyl-5--2-hydroxyethyl-thiazole ⇌ ADP + H+ + 4-Methyl-5--2-phosphoethyl-thiazole | cytosol | 2.7.1.50 | thiM [Y013_RS17495] | -